AGORA2 Escherichia coli KTE183: Transport, periplasmatic (part 5 of 6)
Organism: Escherichia coli KTE183
1140 reactions.

reaction | equation | compartment | EC | gene rule | PMID
MQN7tepp: Menaquinone 7 secretion, periplasmatic | Menaquinone 7 [cytosol] → Menaquinone 7 [periplasm] | several | - | - | -
MQN7tex: Menaquinone 7 diffusion extracellular to periplasm | Menaquinone 7 [extracellular space] ⇌ Menaquinone 7 [periplasm] | several | - | - | -
MRPHN_3GLCtex: Morphine 3-Glucuronide diffusion extracellular to periplasm | Morphine 3-Glucuronide [extracellular space] ⇌ Morphine 3-Glucuronide [periplasm] | several | - | - | -
MRPHN_3GLCt2pp: Glucuronate transport in via proton symport Morphine 3-Glucuronide, periplasmatic | H+ [periplasm] + Morphine 3-Glucuronide [periplasm] → H+ [cytosol] + Morphine 3-Glucuronide [cytosol] | several | - | - | -
MRPHN_6GLCtex: Morphine 6-Glucuronide diffusion extracellular to periplasm | Morphine 6-Glucuronide [extracellular space] ⇌ Morphine 6-Glucuronide [periplasm] | several | - | - | -
MRPHN_6GLCt2pp: Glucuronate transport in via proton symport Morphine 6-Glucuronide, periplasmatic | H+ [periplasm] + Morphine 6-Glucuronide [periplasm] → H+ [cytosol] + Morphine 6-Glucuronide [cytosol] | several | - | - | -
MRPHNtepp: beta-glucuronidase reaction product export Morphine, periplasmatic | Morphine [cytosol] → Morphine [periplasm] | several | - | - | -
MRPHNtex: Morphine diffusion extracellular to periplasm | Morphine [extracellular space] ⇌ Morphine [periplasm] | several | - | - | -
MSO3tex: methanesulfonate diffusion extracellular to periplasm | methanesulfonate [extracellular space] ⇌ methanesulfonate [periplasm] | several | - | - | -
MSO3abcpp: methanesulfonate transport via ABC system (periplasm), periplasmatic | ATP [cytosol] + H2O [cytosol] + methanesulfonate [periplasm] → ADP [cytosol] + H+ [cytosol] + methanesulfonate [cytosol] + phosphate [cytosol] | several | - | - | -
MTHFTepp: Transport of Thf, Extracellular , periplasmatic | 5-Methyltetrahydrofolate [cytosol] → 5-Methyltetrahydrofolate [periplasm] | several | - | - | -
MTZ_GLCtex: Metronidazole Beta-D-Glucuronide diffusion extracellular to periplasm | Metronidazole Beta-D-Glucuronide [extracellular space] ⇌ Metronidazole Beta-D-Glucuronide [periplasm] | several | - | - | -
MTZ_GLCt2pp: Glucuronate transport in via proton symport Metronidazole Beta-D-Glucuronide, periplasmatic | H+ [periplasm] + Metronidazole Beta-D-Glucuronide [periplasm] → H+ [cytosol] + Metronidazole Beta-D-Glucuronide [cytosol] | several | - | - | -
MTZtepp: beta-glucuronidase reaction product export Metronidazole, periplasmatic | Metronidazole [cytosol] → Metronidazole [periplasm] | several | - | - | -
MTZtex: Metronidazole diffusion extracellular to periplasm | Metronidazole [extracellular space] ⇌ Metronidazole [periplasm] | several | - | - | -
NA1tex: Sodium diffusion extracellular to periplasm | Sodium [extracellular space] ⇌ Sodium [periplasm] | several | - | - | -
NACt2rpp: Nicotinic acid transport by proton symport reversible, periplasmatic | H+ [cytosol] + Nicotinate [cytosol] ⇌ H+ [periplasm] + Nicotinate [periplasm] | several | - | - | -
NACtex: Nicotinate diffusion extracellular to periplasm | Nicotinate [extracellular space] ⇌ Nicotinate [periplasm] | several | - | - | -
NAt3_1pp: Sodium Proton Antiporter (H:Na Is 1:1), periplasmatic | H+ [periplasm] + Sodium [cytosol] ⇌ H+ [cytosol] + Sodium [periplasm] | several | - | - | -
NCAMt2rpp: Nicotinamide transport by proton symport reversible, periplasmatic | H+ [cytosol] + Nicotinamide [cytosol] ⇌ H+ [periplasm] + Nicotinamide [periplasm] | several | - | - | -
NCAMtex: Nicotinamide diffusion extracellular to periplasm | Nicotinamide [extracellular space] ⇌ Nicotinamide [periplasm] | several | - | - | -
NCHLPHNCLtex: Nitrosochloramphenicol diffusion extracellular to periplasm | Nitrosochloramphenicol [extracellular space] ⇌ Nitrosochloramphenicol [periplasm] | several | - | - | -
NH4tbpp: Transport of Ammonium ion, periplasmatic | Ammonium [periplasm] ⇌ Ammonium [cytosol] | several | - | - | -
NH4tex: Ammonium diffusion extracellular to periplasm | Ammonium [extracellular space] ⇌ Ammonium [periplasm] | several | - | - | -
NMNtex: NMN diffusion extracellular to periplasm | NMN [extracellular space] ⇌ NMN [periplasm] | several | - | - | -
NMNPpp: NMN permease, periplasmatic | NMN [periplasm] → NMN [cytosol] | several | - | - | -
NO2tex: Nitrite diffusion extracellular to periplasm | Nitrite [extracellular space] ⇌ Nitrite [periplasm] | several | - | - | -
NO2t2pp: nitrite transport in via proton symport, irreversible, periplasmatic | H+ [periplasm] + Nitrite [periplasm] → H+ [cytosol] + Nitrite [cytosol] | several | - | - | -
NO3t7pp: nitrate transport in via nitrite antiport, periplasmatic | Nitrite [cytosol] + Nitrate [periplasm] → Nitrite [periplasm] + Nitrate [cytosol] | several | - | - | -
NO3tex: Nitrate diffusion extracellular to periplasm | Nitrate [extracellular space] ⇌ Nitrate [periplasm] | several | - | - | -
NO3abcpp: nitrate transport via ABC system, periplasmatic | ATP [cytosol] + H2O [cytosol] + Nitrate [periplasm] → ADP [cytosol] + H+ [cytosol] + Nitrate [cytosol] + phosphate [cytosol] | several | 3.6.3.26 | - | -
NO3t2pp: nitrate transport in via proton symport, periplasmatic | H+ [periplasm] + Nitrate [periplasm] → H+ [cytosol] + Nitrate [cytosol] | several | - | - | -
NSLDP_M5_GLCtex: Nisoldipine (M5) Glucuronide diffusion extracellular to periplasm | Nisoldipine (M5) Glucuronide [extracellular space] ⇌ Nisoldipine (M5) Glucuronide [periplasm] | several | - | - | -
NSLDP_M5_GLCt2pp: Glucuronate transport in via proton symport Nisoldipine (M5) Glucuronide, periplasmatic | H+ [periplasm] + Nisoldipine (M5) Glucuronide [periplasm] → H+ [cytosol] + Nisoldipine (M5) Glucuronide [cytosol] | several | - | - | -
NSLDP_M5tepp: beta-glucuronidase reaction product export Nisoldipine (M5), periplasmatic | Nisoldipine (M5) [cytosol] → Nisoldipine (M5) [periplasm] | several | - | - | -
NSLDP_M5tex: Nisoldipine (M5) diffusion extracellular to periplasm | Nisoldipine (M5) [extracellular space] ⇌ Nisoldipine (M5) [periplasm] | several | - | - | -
NVERP_GLCtex: Norverapamil Glucuronide diffusion extracellular to periplasm | Norverapamil Glucuronide [extracellular space] ⇌ Norverapamil Glucuronide [periplasm] | several | - | - | -
NVERP_GLCt2pp: Glucuronate transport in via proton symport Norverapamil Glucuronide, periplasmatic | H+ [periplasm] + Norverapamil Glucuronide [periplasm] → H+ [cytosol] + Norverapamil Glucuronide [cytosol] | several | - | - | -
NVERPtex: Norverapamil diffusion extracellular to periplasm | Norverapamil [extracellular space] ⇌ Norverapamil [periplasm] | several | - | - | -
NZPtex: Nitrazepam, Benzalin, Neozepam diffusion extracellular to periplasm | Nitrazepam, Benzalin, Neozepam [extracellular space] ⇌ Nitrazepam, Benzalin, Neozepam [periplasm] | several | - | - | -
N_OH_PHTN_GLCtex: N-Hydroxylated Phenacetin Glucuronide diffusion extracellular to periplasm | N-Hydroxylated Phenacetin Glucuronide [extracellular space] ⇌ N-Hydroxylated Phenacetin Glucuronide [periplasm] | several | - | - | -
N_OH_PHTN_GLCt2pp: Glucuronate transport in via proton symport N-Hydroxylated Phenacetin Glucuronide, periplasmatic | N-Hydroxylated Phenacetin Glucuronide [periplasm] + H+ [periplasm] → N-Hydroxylated Phenacetin Glucuronide [cytosol] + H+ [cytosol] | several | - | - | -
N_OH_PHTNtepp: beta-glucuronidase reaction product export N-Hydroxylated Phenacetin, periplasmatic | N-Hydroxylated Phenacetin [cytosol] → N-Hydroxylated Phenacetin [periplasm] | several | - | - | -
N_OH_PHTNtex: N-Hydroxylated Phenacetin diffusion extracellular to periplasm | N-Hydroxylated Phenacetin [extracellular space] ⇌ N-Hydroxylated Phenacetin [periplasm] | several | - | - | -
O2t5ipp: O2 transport in via diffusion, periplasmatic | O2 [periplasm] → O2 [cytosol] | several | - | - | -
O2tex: O2 diffusion extracellular to periplasm | O2 [extracellular space] ⇌ O2 [periplasm] | several | - | - | -
OCDCAtex: octadecanoate (n-C18:0) diffusion extracellular to periplasm | octadecanoate (n-C18:0) [extracellular space] ⇌ octadecanoate (n-C18:0) [periplasm] | several | - | - | -
OCDCAt2pp: Octadecanoate transport via proton symport, periplasmatic | H+ [periplasm] + octadecanoate (n-C18:0) [periplasm] → H+ [cytosol] + octadecanoate (n-C18:0) [cytosol] | several | - | - | -
ODSM_EGLTMN_GLCtex: O-Desmethylepigalantamine Glucuronide diffusion extracellular to periplasm | O-Desmethylepigalantamine Glucuronide [extracellular space] ⇌ O-Desmethylepigalantamine Glucuronide [periplasm] | several | - | - | -
ODSM_EGLTMN_GLCt2pp: Glucuronate transport in via proton symport O-Desmethylepigalantamine Glucuronide, periplasmatic | H+ [periplasm] + O-Desmethylepigalantamine Glucuronide [periplasm] → H+ [cytosol] + O-Desmethylepigalantamine Glucuronide [cytosol] | several | - | - | -
ODSM_EGLTMNtepp: beta-glucuronidase reaction product export O-Desmethylepigalantamine, periplasmatic | O-Desmethylepigalantamine [cytosol] → O-Desmethylepigalantamine [periplasm] | several | - | - | -
ODSM_EGLTMNtex: O-Desmethylepigalantamine diffusion extracellular to periplasm | O-Desmethylepigalantamine [extracellular space] ⇌ O-Desmethylepigalantamine [periplasm] | several | - | - | -
ODSM_GLTMN_GLCtex: O-Desmethylgalantamine Glucuronide diffusion extracellular to periplasm | O-Desmethylgalantamine Glucuronide [extracellular space] ⇌ O-Desmethylgalantamine Glucuronide [periplasm] | several | - | - | -
ODSM_GLTMN_GLCt2pp: Glucuronate transport in via proton symport O-Desmethylgalantamine Glucuronide, periplasmatic | H+ [periplasm] + O-Desmethylgalantamine Glucuronide [periplasm] → H+ [cytosol] + O-Desmethylgalantamine Glucuronide [cytosol] | several | - | - | -
ODSM_GLTMNtepp: beta-glucuronidase reaction product export O-Desmethylgalantamine, periplasmatic | O-Desmethylgalantamine [cytosol] → O-Desmethylgalantamine [periplasm] | several | - | - | -
ODSM_GLTMNtex: O-Desmethylgalantamine diffusion extracellular to periplasm | O-Desmethylgalantamine [extracellular space] ⇌ O-Desmethylgalantamine [periplasm] | several | - | - | -
OH_ETR_GLCtex: Etravarine Monohydroxylated Glucuronide (M7) diffusion extracellular to periplasm | Etravarine Monohydroxylated Glucuronide (M7) [extracellular space] ⇌ Etravarine Monohydroxylated Glucuronide (M7) [periplasm] | several | - | - | -
OH_ETR_GLCt2pp: Glucuronate transport in via proton symport Etravarine Monohydroxylated Glucuronide (M7), periplasmatic | H+ [periplasm] + Etravarine Monohydroxylated Glucuronide (M7) [periplasm] → H+ [cytosol] + Etravarine Monohydroxylated Glucuronide (M7) [cytosol] | several | - | - | -
OH_ETRtepp: beta-glucuronidase reaction product export Etravarine Monohydroxylated (M1  M2  M3), periplasmatic | Etravarine Monohydroxylated (M1, M2, M3) [cytosol] → Etravarine Monohydroxylated (M1, M2, M3) [periplasm] | several | - | - | -
OH_ETRtex: Etravarine Monohydroxylated (M1, M2, M3) diffusion extracellular to periplasm | Etravarine Monohydroxylated (M1, M2, M3) [extracellular space] ⇌ Etravarine Monohydroxylated (M1, M2, M3) [periplasm] | several | - | - | -
OH_PBL_GLCtex: Phenobarbital O-Glucuronide diffusion extracellular to periplasm | Phenobarbital O-Glucuronide [extracellular space] ⇌ Phenobarbital O-Glucuronide [periplasm] | several | - | - | -
OH_PBL_GLCt2pp: Glucuronate transport in via proton symport Phenobarbital O-Glucuronide, periplasmatic | H+ [periplasm] + Phenobarbital O-Glucuronide [periplasm] → H+ [cytosol] + Phenobarbital O-Glucuronide [cytosol] | several | - | - | -
OH_PBLtepp: beta-glucuronidase reaction product export P-Hydroxyphenobarbital, periplasmatic | P-Hydroxyphenobarbital [cytosol] → P-Hydroxyphenobarbital [periplasm] | several | - | - | -
OH_PBLtex: P-Hydroxyphenobarbital diffusion extracellular to periplasm | P-Hydroxyphenobarbital [extracellular space] ⇌ P-Hydroxyphenobarbital [periplasm] | several | - | - | -
OXAtepp: Oxalate secretion by diffusion, periplasmatic | oxalate(2-) [cytosol] → oxalate(2-) [periplasm] | several | - | - | -
OXAtex: oxalate(2-) diffusion extracellular to periplasm | oxalate(2-) [extracellular space] ⇌ oxalate(2-) [periplasm] | several | - | - | -
PACtex: phenylacetate diffusion extracellular to periplasm | phenylacetate [extracellular space] ⇌ phenylacetate [periplasm] | several | - | - | -
PACt2rpp: phenylacetate transport in via proton symporter, periplasmatic | H+ [periplasm] + phenylacetate [periplasm] ⇌ H+ [cytosol] + phenylacetate [cytosol] | several | - | - | -
PBtex: Lead diffusion extracellular to periplasm | Lead [extracellular space] ⇌ Lead [periplasm] | several | - | - | -
PBtpp: Lead (Pb+2) ABC transporter, periplasmatic | ATP [cytosol] + H2O [cytosol] + Lead [cytosol] → ADP [cytosol] + H+ [cytosol] + Lead [periplasm] + phosphate [cytosol] | several | - | - | -
PCRESOLtex: p-Cresol diffusion extracellular to periplasm | p-Cresol [extracellular space] ⇌ p-Cresol [periplasm] | several | - | - | -
PCRESOLt2rpp: p-cresol transport via proton symport, periplasmatic | H+ [periplasm] + p-Cresol [periplasm] ⇌ H+ [cytosol] + p-Cresol [cytosol] | several | - | - | -
PHEMEtex: Protoheme diffusion extracellular to periplasm | Protoheme [extracellular space] ⇌ Protoheme [periplasm] | several | - | - | -
HEMEtipp: Heme transport via ABC system, periplasmatic | ATP [cytosol] + H2O [cytosol] + Protoheme [periplasm] → ADP [cytosol] + H+ [cytosol] + Protoheme [cytosol] + phosphate [cytosol] | several | - | - | -
PHE_Ltex: L-phenylalanine diffusion extracellular to periplasm | L-phenylalanine [extracellular space] ⇌ L-phenylalanine [periplasm] | several | - | - | -
PHEt2pp: L-phenylalanine transport via proton symport, periplasmatic | H+ [periplasm] + L-phenylalanine [periplasm] → H+ [cytosol] + L-phenylalanine [cytosol] | several | - | - | -
PHEtecpp: Transport of L-Phenylalanine  via Diffusion, periplasmatic | L-phenylalanine [periplasm] ⇌ L-phenylalanine [cytosol] | several | - | - | -
PHPPA_GLCtex: 3-(3-Hydroxyphenyl)Propionate Glucuronide diffusion extracellular to periplasm | 3-(3-Hydroxyphenyl)Propionate Glucuronide [extracellular space] ⇌ 3-(3-Hydroxyphenyl)Propionate Glucuronide [periplasm] | several | - | - | -
PHPPA_GLCt2pp: Glucuronate transport in via proton symport 3-(3-Hydroxyphenyl)Propionate Glucuronide, periplasmatic | H+ [periplasm] + 3-(3-Hydroxyphenyl)Propionate Glucuronide [periplasm] → H+ [cytosol] + 3-(3-Hydroxyphenyl)Propionate Glucuronide [cytosol] | several | - | - | -
PHPPAtepp: beta-glucuronidase reaction product export 3-(3-hydroxyphenyl)propionate, periplasmatic | p-hydroxyphenylpropionic acid [cytosol] → p-hydroxyphenylpropionic acid [periplasm] | several | - | - | -
PHPPAtex: p-hydroxyphenylpropionic acid diffusion extracellular to periplasm | p-hydroxyphenylpropionic acid [extracellular space] ⇌ p-hydroxyphenylpropionic acid [periplasm] | several | - | - | -
PHTN_GLCtex: Phenacetin Glucuronide diffusion extracellular to periplasm | Phenacetin Glucuronide [extracellular space] ⇌ Phenacetin Glucuronide [periplasm] | several | - | - | -
PHTN_GLCt2pp: Glucuronate transport in via proton symport Phenacetin Glucuronide, periplasmatic | H+ [periplasm] + Phenacetin Glucuronide [periplasm] → H+ [cytosol] + Phenacetin Glucuronide [cytosol] | several | - | - | -
PIMEtex: Pimelate diffusion extracellular to periplasm | Pimelate [extracellular space] ⇌ Pimelate [periplasm] | several | - | - | -
PIMEtrpp: pimelate transport via diffusion, reversible, periplasmatic | Pimelate [periplasm] ⇌ Pimelate [cytosol] | several | - | - | -
PIabcpp: phosphate transport via ABC system, periplasmatic | ATP [cytosol] + H2O [cytosol] + phosphate [periplasm] → ADP [cytosol] + H+ [cytosol] + 2 phosphate [cytosol] | several | - | - | -
PIt6bipp: PIt6b irreversible, periplasmatic | H+ [periplasm] + phosphate [periplasm] → H+ [cytosol] + phosphate [cytosol] | several | - | - | -
PIt7irpp: PIt7ir, periplasmatic | 3 Sodium [periplasm] + phosphate [periplasm] → 3 Sodium [cytosol] + phosphate [cytosol] | several | - | - | -
PItex: hydrogenphosphate diffusion extracellular to periplasm | phosphate [extracellular space] ⇌ phosphate [periplasm] | several | - | - | -
PNTO_Rtex: (R)-Pantothenate diffusion extracellular to periplasm | (R)-Pantothenate [extracellular space] ⇌ (R)-Pantothenate [periplasm] | several | - | - | -
PNTOt4pp: Pantothenate sodium symporter, periplasmatic | Sodium [periplasm] + (R)-Pantothenate [periplasm] → Sodium [cytosol] + (R)-Pantothenate [cytosol] | several | - | - | -
PPAt2rpp: Propionate transport via proton symport reversible, periplasmatic | H+ [cytosol] + Propionate [cytosol] ⇌ H+ [periplasm] + Propionate [periplasm] | several | - | - | -
PPAtex: propionate diffusion extracellular to periplasm | Propionate [extracellular space] ⇌ Propionate [periplasm] | several | - | - | -
PPItepp: Diphosphate exporter, periplasmatic | Diphosphate [cytosol] → Diphosphate [periplasm] | several | - | - | -
PPItex: Diphosphate diffusion extracellular to periplasm | Diphosphate [extracellular space] ⇌ Diphosphate [periplasm] | several | - | - | -
PPPNtex: Phenylpropanoate diffusion extracellular to periplasm | Phenylpropanoate [extracellular space] ⇌ Phenylpropanoate [periplasm] | several | - | - | -
PPPNt2rpp: 3-phenylpropionate transport via proton symport, reversible, periplasmatic | H+ [periplasm] + Phenylpropanoate [periplasm] ⇌ H+ [cytosol] + Phenylpropanoate [cytosol] | several | - | - | -
PROB_GLCtex: Probenecid Acyl Beta-D-Glucuronide diffusion extracellular to periplasm | Probenecid Acyl Beta-D-Glucuronide [extracellular space] ⇌ Probenecid Acyl Beta-D-Glucuronide [periplasm] | several | - | - | -
PROB_GLCt2pp: Glucuronate transport in via proton symport Probenecid Acyl Beta-D-Glucuronide, periplasmatic | H+ [periplasm] + Probenecid Acyl Beta-D-Glucuronide [periplasm] → H+ [cytosol] + Probenecid Acyl Beta-D-Glucuronide [cytosol] | several | - | - | -
PROBtepp: beta-glucuronidase reaction product export Probenecid, periplasmatic | Probenecid [cytosol] → Probenecid [periplasm] | several | - | - | -
PROBtex: Probenecid diffusion extracellular to periplasm | Probenecid [extracellular space] ⇌ Probenecid [periplasm] | several | - | - | -
PRONT_GLCtex: Prontosil Glucuronide diffusion extracellular to periplasm | Prontosil Glucuronide [extracellular space] ⇌ Prontosil Glucuronide [periplasm] | several | - | - | -
PRONT_GLCt2pp: Glucuronate transport in via proton symport Prontosil Glucuronide, periplasmatic | H+ [periplasm] + Prontosil Glucuronide [periplasm] → H+ [cytosol] + Prontosil Glucuronide [cytosol] | several | - | - | -
PRONTtepp: beta-glucuronidase reaction product export Prontosil, periplasmatic | Prontosil [cytosol] → Prontosil [periplasm] | several | - | - | -
PRONTtex: Prontosil diffusion extracellular to periplasm | Prontosil [extracellular space] ⇌ Prontosil [periplasm] | several | - | - | -
PROPL_GLCtex: Propranolol Glucuronide diffusion extracellular to periplasm | Propranolol Glucuronide [extracellular space] ⇌ Propranolol Glucuronide [periplasm] | several | - | - | -
PROPL_GLCt2pp: Glucuronate transport in via proton symport Propranolol Glucuronide, periplasmatic | H+ [periplasm] + Propranolol Glucuronide [periplasm] → H+ [cytosol] + Propranolol Glucuronide [cytosol] | several | - | - | -
PROPLtepp: beta-glucuronidase reaction product export Propranolol, periplasmatic | Propranolol [cytosol] → Propranolol [periplasm] | several | - | - | -
PROPLtex: Propranolol diffusion extracellular to periplasm | Propranolol [extracellular space] ⇌ Propranolol [periplasm] | several | - | - | -
PRO_Ltex: L-proline diffusion extracellular to periplasm | L-proline [extracellular space] ⇌ L-proline [periplasm] | several | - | - | -
PROPAT4tepp: Transport of Proline via Pat4, periplasmatic | L-proline [periplasm] ⇌ L-proline [cytosol] | several | - | - | -
PROabcpp: L-proline transport via ABC system, periplasmatic | ATP [cytosol] + H2O [cytosol] + L-proline [periplasm] → ADP [cytosol] + H+ [cytosol] + phosphate [cytosol] + L-proline [cytosol] | several | - | - | -
PROt2pp: L proline transport in via proton symport, periplasmatic | H+ [periplasm] + L-proline [periplasm] → H+ [cytosol] + L-proline [cytosol] | several | - | - | -
PROt4pp: Na+/Proline-L Symporter, periplasmatic | Sodium [periplasm] + L-proline [periplasm] → Sodium [cytosol] + L-proline [cytosol] | several | - | - | -
PRX_MII_GLCtex: Paroxetine Mii Glucuronide diffusion extracellular to periplasm | Paroxetine Mii Glucuronide [extracellular space] ⇌ Paroxetine Mii Glucuronide [periplasm] | several | - | - | -
PRX_MII_GLCt2pp: Glucuronate transport in via proton symport Paroxetine Mii Glucuronide, periplasmatic | H+ [periplasm] + Paroxetine Mii Glucuronide [periplasm] → H+ [cytosol] + Paroxetine Mii Glucuronide [cytosol] | several | - | - | -
PRX_MIItepp: beta-glucuronidase reaction product export Paroxetine Mii, periplasmatic | Paroxetine Mii [cytosol] → Paroxetine Mii [periplasm] | several | - | - | -
PRX_MIItex: Paroxetine Mii diffusion extracellular to periplasm | Paroxetine Mii [extracellular space] ⇌ Paroxetine Mii [periplasm] | several | - | - | -
PRX_MI_GLCtex: Paroxetine Mi Glucuronide diffusion extracellular to periplasm | Paroxetine Mi Glucuronide [extracellular space] ⇌ Paroxetine Mi Glucuronide [periplasm] | several | - | - | -
PRX_MI_GLCt2pp: Glucuronate transport in via proton symport Paroxetine Mi Glucuronide, periplasmatic | H+ [periplasm] + Paroxetine Mi Glucuronide [periplasm] → H+ [cytosol] + Paroxetine Mi Glucuronide [cytosol] | several | - | - | -
PRX_MItepp: beta-glucuronidase reaction product export Paroxetine Mi, periplasmatic | Paroxetine Mi [cytosol] → Paroxetine Mi [periplasm] | several | - | - | -
PRX_MItex: Paroxetine Mi diffusion extracellular to periplasm | Paroxetine Mi [extracellular space] ⇌ Paroxetine Mi [periplasm] | several | - | - | -
PTVSTGLUCtex: pitavastatin-glucuronide diffusion extracellular to periplasm | pitavastatin-glucuronide [extracellular space] ⇌ pitavastatin-glucuronide [periplasm] | several | - | - | -
PTVSTGLUCt2pp: Glucuronate transport in via proton symport pitavastatin-glucuronide, periplasmatic | H+ [periplasm] + pitavastatin-glucuronide [periplasm] → H+ [cytosol] + pitavastatin-glucuronide [cytosol] | several | - | - | -
PTVSTtepp: beta-glucuronidase reaction product export pitavastatin, periplasmatic | pitavastatin [cytosol] → pitavastatin [periplasm] | several | - | - | -
PTVSTtex: pitavastatin diffusion extracellular to periplasm | pitavastatin [extracellular space] ⇌ pitavastatin [periplasm] | several | - | - | -
PVSGLUCtex: pravastatin glucuronide diffusion extracellular to periplasm | pravastatin glucuronide [extracellular space] ⇌ pravastatin glucuronide [periplasm] | several | - | - | -
PVSGLUCt2pp: Glucuronate transport in via proton symport pravastatin glucuronide, periplasmatic | H+ [periplasm] + pravastatin glucuronide [periplasm] → H+ [cytosol] + pravastatin glucuronide [cytosol] | several | - | - | -
PVStepp: beta-glucuronidase reaction product export pravastatin, periplasmatic | pravastatin [cytosol] → pravastatin [periplasm] | several | - | - | -
PVStex: pravastatin diffusion extracellular to periplasm | pravastatin [extracellular space] ⇌ pravastatin [periplasm] | several | - | - | -
PYDAMtex: Pyridoxamine diffusion extracellular to periplasm | Pyridoxamine [extracellular space] ⇌ Pyridoxamine [periplasm] | several | - | - | -
PYDAMabcpp: Pyridoxamine transport via ECF transporter, periplasmatic | ATP [cytosol] + H2O [cytosol] + Pyridoxamine [periplasm] → ADP [cytosol] + H+ [cytosol] + phosphate [cytosol] + Pyridoxamine [cytosol] | several | - | - | -
PYDXNtex: Pyridoxine diffusion extracellular to periplasm | Pyridoxine [extracellular space] ⇌ Pyridoxine [periplasm] | several | - | - | -
PYDXNabcpp: Pyridoxine transport via ECF transporter, periplasmatic | ATP [cytosol] + H2O [cytosol] + Pyridoxine [periplasm] → ADP [cytosol] + H+ [cytosol] + phosphate [cytosol] + Pyridoxine [cytosol] | several | - | - | -
PYDXtex: Pyridoxal diffusion extracellular to periplasm | Pyridoxal [extracellular space] ⇌ Pyridoxal [periplasm] | several | - | - | -
PYDXabcpp: Pyridoxal transport via ECF transporter, periplasmatic | ATP [cytosol] + H2O [cytosol] + Pyridoxal [periplasm] → ADP [cytosol] + H+ [cytosol] + phosphate [cytosol] + Pyridoxal [cytosol] | several | - | - | -
R406_GLCtex: Lactam N-Glucuronide Of R406 diffusion extracellular to periplasm | Lactam N-Glucuronide Of R406 [extracellular space] ⇌ Lactam N-Glucuronide Of R406 [periplasm] | several | - | - | -
R406_GLCt2pp: Glucuronate transport in via proton symport Lactam N-Glucuronide Of R406, periplasmatic | H+ [periplasm] + Lactam N-Glucuronide Of R406 [periplasm] → H+ [cytosol] + Lactam N-Glucuronide Of R406 [cytosol] | several | - | - | -
R406tepp: beta-glucuronidase reaction product export R406, periplasmatic | R406 [cytosol] → R406 [periplasm] | several | - | - | -
R406tex: R406 diffusion extracellular to periplasm | R406 [extracellular space] ⇌ R406 [periplasm] | several | - | - | -
R529_GLCtex: Glucuronide R529 diffusion extracellular to periplasm | Glucuronide R529 [extracellular space] ⇌ Glucuronide R529 [periplasm] | several | - | - | -
R529_GLCt2pp: Glucuronate transport in via proton symport Glucuronide R529, periplasmatic | H+ [periplasm] + Glucuronide R529 [periplasm] → H+ [cytosol] + Glucuronide R529 [cytosol] | several | - | - | -
R529tepp: beta-glucuronidase reaction product export R529, periplasmatic | R529 [cytosol] → R529 [periplasm] | several | - | - | -
R529tex: R529 diffusion extracellular to periplasm | R529 [extracellular space] ⇌ R529 [periplasm] | several | - | - | -
R788tex: R788 (Fostamatinib) diffusion extracellular to periplasm | R788 (Fostamatinib) [extracellular space] ⇌ R788 (Fostamatinib) [periplasm] | several | - | - | -
REGFNB_GLCtex: regorafenib-N-?î?Ö-glucuronide diffusion extracellular to periplasm | regorafenib-N-ß-glucuronide [extracellular space] ⇌ regorafenib-N-ß-glucuronide [periplasm] | several | - | - | -
REGFNB_GLCt2pp: Glucuronate transport in via proton symport regorafenib-glucuronide, periplasmatic | H+ [periplasm] + regorafenib-N-ß-glucuronide [periplasm] → H+ [cytosol] + regorafenib-N-ß-glucuronide [cytosol] | several | - | - | -
REGFNBtepp: beta-glucuronidase reaction product export regorafenib, periplasmatic | Regorafenib [cytosol] → Regorafenib [periplasm] | several | - | - | -
REGFNBtex: Regorafenib diffusion extracellular to periplasm | Regorafenib [extracellular space] ⇌ Regorafenib [periplasm] | several | - | - | -
REP_GLCtex: Repaglinide Acyl-Beta-D-Glucuronide diffusion extracellular to periplasm | Repaglinide Acyl-Beta-D-Glucuronide [extracellular space] ⇌ Repaglinide Acyl-Beta-D-Glucuronide [periplasm] | several | - | - | -
REP_GLCt2pp: Glucuronate transport in via proton symport Repaglinide Acyl-Beta-D-Glucuronide, periplasmatic | H+ [periplasm] + Repaglinide Acyl-Beta-D-Glucuronide [periplasm] → H+ [cytosol] + Repaglinide Acyl-Beta-D-Glucuronide [cytosol] | several | - | - | -
REPtepp: beta-glucuronidase reaction product export Repaglinide, periplasmatic | Repaglinide [cytosol] → Repaglinide [periplasm] | several | - | - | -
REPtex: Repaglinide diffusion extracellular to periplasm | Repaglinide [extracellular space] ⇌ Repaglinide [periplasm] | several | - | - | -
RIBFLVtex: Riboflavin diffusion extracellular to periplasm | Riboflavin [extracellular space] ⇌ Riboflavin [periplasm] | several | - | - | -
RIBFLVt2rpp: riboflavin transport in via proton symport reversible, periplasmatic | H+ [periplasm] + Riboflavin [periplasm] ⇌ H+ [cytosol] + Riboflavin [cytosol] | several | - | - | -
RIB_Dtex: D-ribose diffusion extracellular to periplasm | D-ribose [extracellular space] ⇌ D-ribose [periplasm] | several | - | - | -
RIBabcpp: D-ribose transport via ABC system, periplasmatic | ATP [cytosol] + H2O [cytosol] + D-ribose [periplasm] → ADP [cytosol] + H+ [cytosol] + phosphate [cytosol] + D-ribose [cytosol] | several | 3.6.3.17 | - | -
RIBABCtepp: D-ribose transport out via ABC system, periplasmatic | ATP [cytosol] + H2O [cytosol] + D-ribose [cytosol] → ADP [cytosol] + H+ [cytosol] + phosphate [cytosol] + D-ribose [periplasm] | several | - | - | -
RMNtex: L-Rhamnose diffusion extracellular to periplasm | L-Rhamnose [extracellular space] ⇌ L-Rhamnose [periplasm] | several | - | - | -
RMNt2pp: L-rhamnose transport via proton symport, periplasmatic | H+ [periplasm] + L-Rhamnose [periplasm] ⇌ H+ [cytosol] + L-Rhamnose [cytosol] | several | - | - | -
RPN_104557_CB_GLCtex: SKF 104557 Carbamyl Glucuronide diffusion extracellular to periplasm | SKF 104557 Carbamyl Glucuronide [extracellular space] ⇌ SKF 104557 Carbamyl Glucuronide [periplasm] | several | - | - | -
RPN_104557_CB_GLCt2pp: Glucuronate transport in via proton symport SKF 104557 Carbamyl Glucuronide, periplasmatic | H+ [periplasm] + SKF 104557 Carbamyl Glucuronide [periplasm] → H+ [cytosol] + SKF 104557 Carbamyl Glucuronide [cytosol] | several | - | - | -
RPN_104557tepp: beta-glucuronidase reaction product export SKF 104557  (N-Despropyl Ropinirole), periplasmatic | SKF 104557 (N-Despropyl Ropinirole) [cytosol] → SKF 104557 (N-Despropyl Ropinirole) [periplasm] | several | - | - | -
RPN_104557tex: SKF 104557  (N-Despropyl Ropinirole) diffusion extracellular to periplasm | SKF 104557 (N-Despropyl Ropinirole) [extracellular space] ⇌ SKF 104557 (N-Despropyl Ropinirole) [periplasm] | several | - | - | -
RPN_96990_GLCtex: SKF 96990 Glucuronide diffusion extracellular to periplasm | SKF 96990 Glucuronide [extracellular space] ⇌ SKF 96990 Glucuronide [periplasm] | several | - | - | -
RPN_96990_GLCt2pp: Glucuronate transport in via proton symport SKF 96990 Glucuronide, periplasmatic | H+ [periplasm] + SKF 96990 Glucuronide [periplasm] → H+ [cytosol] + SKF 96990 Glucuronide [cytosol] | several | - | - | -
RPN_96990tepp: beta-glucuronidase reaction product export SKF 96990, periplasmatic | SKF 96990 [cytosol] → SKF 96990 [periplasm] | several | - | - | -
RPN_96990tex: SKF 96990 diffusion extracellular to periplasm | SKF 96990 [extracellular space] ⇌ SKF 96990 [periplasm] | several | - | - | -
RPN_OH_GLCtex: SKF 89124 Glucuronide diffusion extracellular to periplasm | SKF 89124 Glucuronide [extracellular space] ⇌ SKF 89124 Glucuronide [periplasm] | several | - | - | -
RPN_OH_GLCt2pp: Glucuronate transport in via proton symport SKF 89124 Glucuronide, periplasmatic | H+ [periplasm] + SKF 89124 Glucuronide [periplasm] → H+ [cytosol] + SKF 89124 Glucuronide [cytosol] | several | - | - | -
RPN_OHtepp: beta-glucuronidase reaction product export Hydroxy Ropinirole, periplasmatic | Hydroxy Ropinirole [cytosol] → Hydroxy Ropinirole [periplasm] | several | - | - | -
RPN_OHtex: Hydroxy Ropinirole diffusion extracellular to periplasm | Hydroxy Ropinirole [extracellular space] ⇌ Hydroxy Ropinirole [periplasm] | several | - | - | -
RSVGLUCtex: rosuvastatin-glucuronide diffusion extracellular to periplasm | rosuvastatin-glucuronide [extracellular space] ⇌ rosuvastatin-glucuronide [periplasm] | several | - | - | -
RSVGLUCt2pp: Glucuronate transport in via proton symport rosuvastatin-glucuronide, periplasmatic | H+ [periplasm] + rosuvastatin-glucuronide [periplasm] → H+ [cytosol] + rosuvastatin-glucuronide [cytosol] | several | - | - | -
RSVtepp: beta-glucuronidase reaction product export rosuvastatin, periplasmatic | rosuvastatin [cytosol] → rosuvastatin [periplasm] | several | - | - | -
RSVtex: rosuvastatin diffusion extracellular to periplasm | rosuvastatin [extracellular space] ⇌ rosuvastatin [periplasm] | several | - | - | -
R_6OH_WARF_GLCtex: R-6-Hydroxywarfarin Glucuronate diffusion extracellular to periplasm | R-6-Hydroxywarfarin Glucuronate [extracellular space] ⇌ R-6-Hydroxywarfarin Glucuronate [periplasm] | several | - | - | -
R_6OH_WARF_GLCt2pp: Glucuronate transport in via proton symport R-6-Hydroxywarfarin Glucuronate, periplasmatic | R-6-Hydroxywarfarin Glucuronate [periplasm] + H+ [periplasm] → R-6-Hydroxywarfarin Glucuronate [cytosol] + H+ [cytosol] | several | - | - | -
R_6OH_WARFtepp: beta-glucuronidase reaction product export R-6-Hydroxywarfarin, periplasmatic | R-6-Hydroxywarfarin [cytosol] → R-6-Hydroxywarfarin [periplasm] | several | - | - | -
R_6OH_WARFtex: R-6-Hydroxywarfarin diffusion extracellular to periplasm | R-6-Hydroxywarfarin [extracellular space] ⇌ R-6-Hydroxywarfarin [periplasm] | several | - | - | -
R_7OH_WARF_GLCtex: R-7-Hydroxy Warfarin Glucuronate diffusion extracellular to periplasm | R-7-Hydroxy Warfarin Glucuronate [extracellular space] ⇌ R-7-Hydroxy Warfarin Glucuronate [periplasm] | several | - | - | -
R_7OH_WARF_GLCt2pp: Glucuronate transport in via proton symport R-7-Hydroxy Warfarin Glucuronate, periplasmatic | R-7-Hydroxy Warfarin Glucuronate [periplasm] + H+ [periplasm] → R-7-Hydroxy Warfarin Glucuronate [cytosol] + H+ [cytosol] | several | - | - | -
R_7OH_WARFtepp: beta-glucuronidase reaction product export R-7-Hydroxywarfarin, periplasmatic | R-7-Hydroxywarfarin [cytosol] → R-7-Hydroxywarfarin [periplasm] | several | - | - | -
R_7OH_WARFtex: R-7-Hydroxywarfarin diffusion extracellular to periplasm | R-7-Hydroxywarfarin [extracellular space] ⇌ R-7-Hydroxywarfarin [periplasm] | several | - | - | -
R_8OH_WARF_GLCtex: R-8-Hydroxywarfarin Glucuronate diffusion extracellular to periplasm | R-8-Hydroxywarfarin Glucuronate [extracellular space] ⇌ R-8-Hydroxywarfarin Glucuronate [periplasm] | several | - | - | -
R_8OH_WARF_GLCt2pp: Glucuronate transport in via proton symport R-8-Hydroxywarfarin Glucuronate, periplasmatic | R-8-Hydroxywarfarin Glucuronate [periplasm] + H+ [periplasm] → R-8-Hydroxywarfarin Glucuronate [cytosol] + H+ [cytosol] | several | - | - | -
R_8OH_WARFtepp: beta-glucuronidase reaction product export R-8-Hydroxywarfarin, periplasmatic | R-8-Hydroxywarfarin [cytosol] → R-8-Hydroxywarfarin [periplasm] | several | - | - | -
R_8OH_WARFtex: R-8-Hydroxywarfarin diffusion extracellular to periplasm | R-8-Hydroxywarfarin [extracellular space] ⇌ R-8-Hydroxywarfarin [periplasm] | several | - | - | -
SALCNtex: Salicin diffusion extracellular to periplasm | Salicin [extracellular space] ⇌ Salicin [periplasm] | several | - | - | -
SALCptspp: salicin transport via PEP:Pyr PTS, periplasmatic | Phosphoenolpyruvate [cytosol] + Salicin [periplasm] → Pyruvate [cytosol] + Salicin 6-phosphate [cytosol] | several | - | - | -
SBT_Dtex: D-glucitol diffusion extracellular to periplasm | D-glucitol [extracellular space] ⇌ D-glucitol [periplasm] | several | - | - | -
SBTptspp: D sorbitol transport via PEPPyr PTS, periplasmatic | Phosphoenolpyruvate [cytosol] + D-glucitol [periplasm] → Pyruvate [cytosol] + D-Sorbitol 6-phosphate [cytosol] | several | - | - | -
SB_611855tepp: beta-glucuronidase reaction product export Sb-611855 (Intermediate Of M3), periplasmatic | Sb-611855 (Intermediate Of M3) [cytosol] → Sb-611855 (Intermediate Of M3) [periplasm] | several | - | - | -
SB_611855tex: Sb-611855 (Intermediate Of M3) diffusion extracellular to periplasm | Sb-611855 (Intermediate Of M3) [extracellular space] ⇌ Sb-611855 (Intermediate Of M3) [periplasm] | several | - | - | -
SB_Ytepp: beta-glucuronidase reaction product export Sb_Y (Intermediate Of M4), periplasmatic | Sb_Y (Intermediate Of M4) [cytosol] → Sb_Y (Intermediate Of M4) [periplasm] | several | - | - | -
SB_Ytex: Sb_Y (Intermediate Of M4) diffusion extracellular to periplasm | Sb_Y (Intermediate Of M4) [extracellular space] ⇌ Sb_Y (Intermediate Of M4) [periplasm] | several | - | - | -
SCH_488128tex: SCH 488128 diffusion extracellular to periplasm | SCH 488128 [extracellular space] ⇌ SCH 488128 [periplasm] | several | - | - | -
SCH_488128t2pp: Glucuronate transport in via proton symport SCH 488128, periplasmatic | H+ [periplasm] + SCH 488128 [periplasm] → H+ [cytosol] + SCH 488128 [cytosol] | several | - | - | -
SCH_57871_GLCtex: SCH 57871 Glucuronide diffusion extracellular to periplasm | SCH 57871 Glucuronide [extracellular space] ⇌ SCH 57871 Glucuronide [periplasm] | several | - | - | -
SCH_57871_GLCt2pp: Glucuronate transport in via proton symport SCH 57871 Glucuronide, periplasmatic | H+ [periplasm] + SCH 57871 Glucuronide [periplasm] → H+ [cytosol] + SCH 57871 Glucuronide [cytosol] | several | - | - | -